Histidine metabolism in Mycobacterium sp. MOTT36Y
Subsystem of Path2Models BMID000000142754, a genome-scale metabolic model of Mycobacterium sp. MOTT36Y. It holds 11 reactions and 15 genes.
The model assigns no subsystems; reactions are grouped by the KEGG pathway of their KEGG reaction, so a group may be only a fragment of its pathway. Arrows are two-way because the pipeline did not curate directions.

1. N-Methylhistamine:oxygen oxidoreductase (deaminating) (copper-containing), EC 1.4.3.4
   H2O + N(tele)-methylhistaminium + dioxygen <-> NH4(+) + hydrogen peroxide + 1-methylimidazole-4-acetaldehyde  (intracellular)
   Genes: W7S_05680 or W7S_19535

2. 1-(5-phospho-D-ribosyl)-ATP:diphosphate phospho-alpha-D-ribosyl-transferase, EC 2.4.2.17
   ATP + 5-phosphoribosyl diphosphate <-> diphosphate(3-) + 1-(5-phospho-D-ribosyl)-ATP  (intracellular)
   Genes: W7S_11545

3. Phosphoribosyl-ATP pyrophosphohydrolase, EC 3.6.1.31
   H(+) + diphosphate(3-) + 1-(5-phosphoribosyl)-5'-AMP <-> 1-(5-phospho-D-ribosyl)-ATP + H2O  (intracellular)
   Genes: W7S_11540

4. 5-Amino-2-oxopentanoate:2-oxoglutarate aminotransferase, EC 2.6.1.9
   3-(imidazol-4-yl)-2-oxopropyl phosphate(2-) + L-glutamate <-> L-histidinol phosphate(1-) + 2-oxoglutarate  (intracellular)
   Genes: W7S_01250 or W7S_10320 or W7S_15020 or W7S_21540

5. L-Histidinol-phosphate phosphohydrolase, EC 3.1.3.15
   L-histidinol(1+) + phosphate <-> L-histidinol phosphate(1-) + H2O  (intracellular)
   Genes: W7S_19340

6. D-erythro-1-(Imidazol-4-yl)glycerol 3-phosphate hydro-lyase, EC 4.2.1.19
   3-(imidazol-4-yl)-2-oxopropyl phosphate(2-) + H2O <-> D-erythro-1-(imidazol-4-yl)glycerol 3-phosphate(2-)  (intracellular)
   Genes: W7S_15015

7. R04558, EC 2.4.2.-, 4.1.3.-
   H(+) + D-erythro-1-(imidazol-4-yl)glycerol 3-phosphate(2-) + 5-amino-1-(5-phospho-D-ribosyl)imidazole-4-carboxamide(2-) + L-glutamate <-> 5-[(5-phospho-1-deoxy-D-ribulos-1-ylimino)methylamino]-1-(5-phospho-D-ribosyl)imidazole-4-carboxamide + L-glutamine zwitterion  (intracellular)
   Genes: W7S_14995 or W7S_15010

8. N-(5'-Phospho-D-ribosylformimino)-5-amino-1- (5''-phospho-D-ribosyl)-4-imidazolecarboxamide ketol-isomerase, EC 5.3.1.16
   1-(5-phospho-D-ribosyl)-5-[(5-phospho-D-ribosylamino)methylideneamino]imidazole-4-carboxamide(4-) <-> 5-[(5-phospho-1-deoxy-D-ribulos-1-ylimino)methylamino]-1-(5-phospho-D-ribosyl)imidazole-4-carboxamide  (intracellular)
   Genes: W7S_15005

9. 1-(5-phospho-D-ribosyl)-AMP 1,6-hydrolase, EC 3.5.4.19
   1-(5-phospho-D-ribosyl)-5-[(5-phospho-D-ribosylamino)methylideneamino]imidazole-4-carboxamide(4-) <-> 1-(5-phosphoribosyl)-5'-AMP + H2O  (intracellular)
   Genes: W7S_14990

10. L-histidinal:NAD+ oxidoreductase, EC 1.1.1.23
   H2O + L-histidinal + NAD(+) <-> 2 H(+) + NADH(2-) + L-histidine zwitterion  (intracellular)
   Genes: W7S_15025

11. L-Histidinol:NAD+ oxidoreductase, EC 1.1.1.23
   H(+) + NADH(2-) + L-histidinal <-> L-histidinol(1+) + NAD(+)  (intracellular)
   Genes: W7S_15025